Pathway: Carbon metabolism - Sciurus carolinensis (gray squirrel)
KEGG pathway ncar01200
Organism: Sciurus carolinensis (gray squirrel) (Eukaryotes > Animals > Mammals > Rodents)
Projected from a reference pathway through KEGG orthologs, so not all of it need apply to this organism.
Class: Pathway map

Carbon metabolism is the most basic aspect of life. This map presents an overall view of central carbon metabolism, where the number of carbons is shown for each compound denoted by a circle, excluding a cofactor (CoA, CoM, THF, or THMPT) that is replaced by an asterisk. The map contains carbon utilization pathways of glycolysis (map00010), pentose phosphate pathway (map00030), and citrate cycle (map00020), and six known carbon fixation pathways (map00710 and map00720) as well as some pathways of methane metabolism (map00680). The six carbon fixation pathways are: (1) reductive pentose phosphate cycle (Calvin cycle) in plants and cyanobacteria that perform oxygenic photosynthesis, (2) reductive citrate cycle in photosynthetic green sulfur bacteria and some chemolithoautotrophs, (3) 3-hydroxypropionate bi-cycle in photosynthetic green nonsulfur bacteria, two variants of 4-hydroxybutyrate pathways in Crenarchaeota called (4) hydroxypropionate-hydroxybutyrate cycle and (5) dicarboxylate-hydroxybutyrate cycle, and (6) reductive acetyl-CoA pathway in methanogenic bacteria.

[Pentose phosphate pathway (Pentose phosphate cycle) (module M00004, complete in this genome)]
Step 1: beta-D-Glucose 6-phosphate => D-Glucono-1,5-lactone 6-phosphate. beta-D-Glucose 6-phosphate + NADP+ <=> D-Glucono-1,5-lactone 6-phosphate + NADPH + H+ (R02736, EC 1.1.1.363, 1.1.1.49). Catalysed by glucose-6-phosphate 1-dehydrogenase: G6pd (124971777); hexose-6-phosphate dehydrogenase: H6pd (124985143). Alternatively: beta-D-Glucose 6-phosphate + NAD+ <=> D-Glucono-1,5-lactone 6-phosphate + NADH + H+ (R10907, EC 1.1.1.363). Catalysed by glucose-6-phosphate 1-dehydrogenase: G6pd.
Step 2: D-Glucono-1,5-lactone 6-phosphate => 6-Phospho-D-gluconate. D-Glucono-1,5-lactone 6-phosphate + H2O <=> 6-Phospho-D-gluconate (R02035, EC 3.1.1.31). Catalysed by 6-phosphogluconolactonase: Pgls (124967824); hexose-6-phosphate dehydrogenase: H6pd.
Step 3: 6-Phospho-D-gluconate => D-Ribulose 5-phosphate. 6-Phospho-D-gluconate + NADP+ <=> D-Ribulose 5-phosphate + CO2 + NADPH + H+ (R01528, EC 1.1.1.44). Catalysed by 6-phosphogluconate dehydrogenase: Pgd (124978008). Alternatively: 6-Phospho-D-gluconate + NAD+ <=> D-Ribulose 5-phosphate + CO2 + NADH + H+ (R10221, EC 1.1.1.343). Catalysed by 6-phosphogluconate dehydrogenase: Pgd.
Step 4: D-Ribulose 5-phosphate <=> D-Xylulose 5-phosphate (R01529, EC 5.1.3.1). Catalysed by ribulose-phosphate 3-epimerase: Rpe (124979612).
Step 5: From the product of step 3: D-Ribulose 5-phosphate <=> D-Ribose 5-phosphate. D-Ribose 5-phosphate <=> D-Ribulose 5-phosphate (R01056, EC 5.3.1.6). Catalysed by ribose 5-phosphate isomerase A: Rpia (124963713).
Step 6: D-Ribose 5-phosphate + D-Xylulose 5-phosphate <=> Sedoheptulose 7-phosphate + D-Glyceraldehyde 3-phosphate. Sedoheptulose 7-phosphate + D-Glyceraldehyde 3-phosphate <=> D-Ribose 5-phosphate + D-Xylulose 5-phosphate (R01641, EC 2.2.1.1). Catalysed by transketolase: Tkt (124969237), Tktl1 (124972012), Tktl2 (124983801).
Step 7: Sedoheptulose 7-phosphate + D-Glyceraldehyde 3-phosphate <=> D-Erythrose 4-phosphate + D-Fructose 6-phosphate (R08575, EC 2.2.1.2). Catalysed by transaldolase: 124958387, 124961843.
Step 8: D-Erythrose 4-phosphate + D-Xylulose 5-phosphate <=> D-Fructose 6-phosphate + D-Glyceraldehyde 3-phosphate. D-Fructose 6-phosphate + D-Glyceraldehyde 3-phosphate <=> D-Erythrose 4-phosphate + D-Xylulose 5-phosphate (R01067, EC 2.2.1.1). Catalysed by transketolase: Tkt, Tktl1, Tktl2.
Step 9: D-Fructose 6-phosphate <=> alpha-D-Glucose 6-phosphate. alpha-D-Glucose 6-phosphate <=> D-Fructose 6-phosphate (R13199, EC 5.3.1.9). Catalysed by glucose-6-phosphate isomerase: Gpi (124966067), 124994428.
Step 10: alpha-D-Glucose 6-phosphate <=> beta-D-Glucose 6-phosphate (R02739, EC 5.3.1.9). Catalysed by glucose-6-phosphate isomerase: Gpi, 124994428.

[Glycolysis (Embden-Meyerhof pathway), glucose => pyruvate (module M00001, complete in this genome)]
Step 1: alpha-D-Glucose => alpha-D-Glucose 6-phosphate. ATP + alpha-D-Glucose <=> ADP + alpha-D-Glucose 6-phosphate (R01786, EC 2.7.1.1, 2.7.1.2). Catalysed by hexokinase: Hk2 (124963144), Hk1 (124984677), Hkdc1 (124984933), Hk3 (124986673); glucokinase: Gck (124990937). Alternatively: alpha-D-Glucose + ADP <=> alpha-D-Glucose 6-phosphate + AMP (R09085, EC 2.7.1.147). Catalysed by ADP-dependent glucokinase: Adpgk (124977127).
Step 2: alpha-D-Glucose 6-phosphate <=> D-Fructose 6-phosphate. Reaction R13199 (Gpi, 124994428), as in step 9 of module M00004.
Step 3: D-Fructose 6-phosphate => D-Fructose 1,6-bisphosphate. ATP + D-Fructose 6-phosphate <=> ADP + D-Fructose 1,6-bisphosphate (R00756, EC 2.7.1.11). Catalysed by 6-phosphofructokinase 1: Pfkp (124961595), 124981973, Pfkl (124992452).
Step 4: D-Fructose 1,6-bisphosphate <=> Glycerone phosphate + D-Glyceraldehyde 3-phosphate (R01068, EC 4.1.2.13). Catalysed by fructose-bisphosphate aldolase, class I: Aldob (124964733), Aldoa (124969851), Aldoc (124980107).
Step 5: Glycerone phosphate <=> D-Glyceraldehyde 3-phosphate. D-Glyceraldehyde 3-phosphate <=> Glycerone phosphate (R01015, EC 5.3.1.1). Catalysed by triosephosphate isomerase (TIM): 124963073, Tpi1 (124983399).
Step 6: D-Glyceraldehyde 3-phosphate <=> 3-Phospho-D-glyceroyl phosphate. D-Glyceraldehyde 3-phosphate + Orthophosphate + NAD+ <=> 3-Phospho-D-glyceroyl phosphate + NADH + H+ (R01061, EC 1.2.1.12). Catalysed by glyceraldehyde 3-phosphate dehydrogenase (phosphorylating): 124965293, 124968263, Gapdh (124983457), 124987466.
Step 7: 3-Phospho-D-glyceroyl phosphate <=> 3-Phospho-D-glycerate. ATP + 3-Phospho-D-glycerate <=> ADP + 3-Phospho-D-glyceroyl phosphate (R01512, EC 2.7.2.3). Catalysed by phosphoglycerate kinase: Pgk1 (124972102), 124988835, 124988836, 124989546.
Step 8: 3-Phospho-D-glycerate <=> 2-Phospho-D-glycerate. 2-Phospho-D-glycerate <=> 3-Phospho-D-glycerate (R01518, EC 5.4.2.11). Catalysed by 2,3-bisphosphoglycerate-dependent phosphoglycerate mutase: 124963588, 124977924, 124984861, Pgam1 (124984998), Pgam2 (124990348).
Step 9: 2-Phospho-D-glycerate <=> Phosphoenolpyruvate. 2-Phospho-D-glycerate <=> Phosphoenolpyruvate + H2O (R00658, EC 4.2.1.11). Catalysed by enolase 1/2/3: Eno3 (124980464), Eno2 (124984042), 124989792, Eno1 (124990458); enolase 4: Eno4 (124984633).
Step 10: Phosphoenolpyruvate => Pyruvate. ATP + Pyruvate <=> ADP + Phosphoenolpyruvate (R00200, EC 2.7.1.40). Catalysed by pyruvate kinase: Pkm (124976811), 124984818, 124985839; pyruvate kinase isozymes R/L: Pklr (124962400).

[Citrate cycle (TCA cycle, Krebs cycle) (module M00009, complete in this genome)]
Step 1: Acetyl-CoA + Oxaloacetate <=> Citrate. Citrate + CoA <=> Acetyl-CoA + H2O + Oxaloacetate (R00351, EC 2.3.3.1). Catalysed by citrate synthase: 124962185, Cs (124982628).
Step 2: Citrate => Isocitrate. Citrate <=> cis-Aconitate + H2O (R01325, EC 4.2.1.3). Catalysed by aconitate hydratase: Aco1 (124964895), Aco2 (124982094). Then: Isocitrate <=> cis-Aconitate + H2O (R01900, EC 4.2.1.3). Catalysed by aconitate hydratase: Aco1, Aco2. Alternatively: Citrate <=> Isocitrate (R01324, EC 4.2.1.3). Catalysed by aconitate hydratase: Aco1, Aco2.
Step 3: Isocitrate => 2-Oxoglutarate. Isocitrate + NADP+ <=> Oxalosuccinate + NADPH + H+ (R01899, EC 1.1.1.42). Catalysed by isocitrate dehydrogenase: Idh2 (124978198), Idh1 (124980554). Then: Oxalosuccinate <=> 2-Oxoglutarate + CO2 (R00268, EC 1.1.1.42). Catalysed by isocitrate dehydrogenase: Idh2, Idh1. Alternatively: Isocitrate + NADP+ <=> 2-Oxoglutarate + CO2 + NADPH + H+ (R00267, EC 1.1.1.42). Catalysed by isocitrate dehydrogenase: Idh2, Idh1. Alternatively: Isocitrate + NAD+ <=> 2-Oxoglutarate + CO2 + NADH + H+ (R00709, EC 1.1.1.41). Catalysed by isocitrate dehydrogenase (NAD+): 124958346, Idh3g (124972039), Idh3a (124977558), Idh3b (124977700), 124989044.
Step 4: 2-Oxoglutarate + Enzyme N6-(lipoyl)lysine => [Dihydrolipoyllysine-residue succinyltransferase] S-succinyldihydrolipoyllysine. 2-Oxoglutarate + Thiamin diphosphate <=> 3-Carboxy-1-hydroxypropyl-ThPP + CO2 (R00621, EC 1.2.4.2). Catalysed by 2-oxoglutarate dehydrogenase E1 component: Ogdhl (124985504), Ogdh (124991027). Then: 3-Carboxy-1-hydroxypropyl-ThPP + Enzyme N6-(lipoyl)lysine <=> [Dihydrolipoyllysine-residue succinyltransferase] S-succinyldihydrolipoyllysine + Thiamin diphosphate (R03316, EC 1.2.4.2). Catalysed by 2-oxoglutarate dehydrogenase E1 component: Ogdhl, Ogdh. Alternatively: 2-Oxoglutarate + Enzyme N6-(lipoyl)lysine <=> [Dihydrolipoyllysine-residue succinyltransferase] S-succinyldihydrolipoyllysine + CO2 (R01700, EC 1.2.4.2). Catalysed by 2-oxoglutarate dehydrogenase E1 component: Ogdhl, Ogdh.
Step 5: [Dihydrolipoyllysine-residue succinyltransferase] S-succinyldihydrolipoyllysine => Succinyl-CoA + Enzyme N6-(dihydrolipoyl)lysine. Succinyl-CoA + Enzyme N6-(dihydrolipoyl)lysine <=> CoA + [Dihydrolipoyllysine-residue succinyltransferase] S-succinyldihydrolipoyllysine (R02570, EC 2.3.1.61). Catalysed by 2-oxoglutarate dehydrogenase E2 component (dihydrolipoamide succinyltransferase): Dlst (124972530).
Step 6: Enzyme N6-(dihydrolipoyl)lysine => Enzyme N6-(lipoyl)lysine. Enzyme N6-(dihydrolipoyl)lysine + NAD+ <=> Enzyme N6-(lipoyl)lysine + NADH + H+ (R07618, EC 1.8.1.4). Catalysed by dihydrolipoyl dehydrogenase: Dld (124990134).
Step 7: Succinyl-CoA <=> Succinate. GTP + Succinate + CoA <=> GDP + Orthophosphate + Succinyl-CoA (R00432, EC 6.2.1.4). Catalysed by succinyl-CoA synthetase alpha subunit: Suclg1 (124963533); succinyl-CoA synthetase beta subunit: Suclg2 (124971243), Sucla2 (124985853). Alternatively: ITP + Succinate + CoA <=> IDP + Orthophosphate + Succinyl-CoA (R00727, EC 6.2.1.4). Catalysed by succinyl-CoA synthetase alpha subunit: Suclg1; succinyl-CoA synthetase beta subunit: Suclg2, Sucla2.
Step 8: Succinate <=> Fumarate. Quinone + Succinate <=> Hydroquinone + Fumarate (R02164, EC 1.3.5.1). Catalysed by succinate dehydrogenase (ubiquinone) flavoprotein subunit: Sdha (124986669); succinate dehydrogenase (ubiquinone) iron-sulfur subunit: Sdhb (124994572); succinate dehydrogenase (ubiquinone) cytochrome b560 subunit: Sdhc (124961406); succinate dehydrogenase (ubiquinone) membrane anchor subunit: Sdhd (124958779).
Step 9: Fumarate <=> (S)-Malate. (S)-Malate <=> Fumarate + H2O (R01082, EC 4.2.1.2). Catalysed by fumarate hydratase, class II: Fh (124961692).
Step 10: (S)-Malate <=> Oxaloacetate. (S)-Malate + NAD+ <=> Oxaloacetate + NADH + H+ (R00342, EC 1.1.1.37). Catalysed by malate dehydrogenase: Mdh1 (124962932); malate dehydrogenase: Mdh2 (124970814).

[Glycine cleavage system (module M00621, complete in this genome)]
Step 1: Glycine + Lipoylprotein <=> [Protein]-S8-aminomethyldihydrolipoyllysine + CO2 (R03425, EC 1.4.4.2). Catalysed by glycine cleavage system P protein (glycine dehydrogenase): Gldc (124964783).
Step 2: [Protein]-S8-aminomethyldihydrolipoyllysine + Tetrahydrofolate <=> Dihydrolipoylprotein + 5,10-Methylenetetrahydrofolate + Ammonia (R04125, EC 2.1.2.10). Catalysed by glycine cleavage system T protein (aminomethyltransferase): Amt (124993414).
Step 3: Dihydrolipoylprotein => Lipoylprotein. Dihydrolipoylprotein + NAD+ <=> Lipoylprotein + NADH + H+ (R03815, EC 1.8.1.4). Catalysed by dihydrolipoyl dehydrogenase: Dld.
Step 4: From the substrate of step 2: Glycine + Tetrahydrofolate => Ammonia + 5,10-Methylenetetrahydrofolate. Glycine + Tetrahydrofolate + NAD+ <=> 5,10-Methylenetetrahydrofolate + Ammonia + CO2 + NADH + H+ (R01221, EC 1.4.1.27). Catalysed by glycine cleavage system P protein (glycine dehydrogenase): Gldc; dihydrolipoyl dehydrogenase: Dld; glycine cleavage system T protein (aminomethyltransferase): Amt; glycine cleavage system H protein: Gcsh (124967621), 124994391.

[Serine biosynthesis, glycerate-3P => serine (module M00020, complete in this genome)]
Step 1: 3-Phospho-D-glycerate => 3-Phosphonooxypyruvate. 3-Phospho-D-glycerate + NAD+ <=> 3-Phosphonooxypyruvate + NADH + H+ (R01513, EC 1.1.1.95). Catalysed by D-3-phosphoglycerate dehydrogenase / 2-oxoglutarate reductase: Phgdh (124964801).
Step 2: 3-Phosphonooxypyruvate => O-Phospho-L-serine. O-Phospho-L-serine + 2-Oxoglutarate <=> 3-Phosphonooxypyruvate + L-Glutamate (R04173, EC 2.6.1.52). Catalysed by phosphoserine aminotransferase: Psat1 (124964781).
Step 3: O-Phospho-L-serine => L-Serine. O-Phospho-L-serine + H2O <=> L-Serine + Orthophosphate (R00582, EC 3.1.3.3). Catalysed by phosphoserine phosphatase: Psph (124970783).

[Propanoyl-CoA metabolism, propanoyl-CoA => succinyl-CoA (module M00741, complete in this genome)]
Step 1: Propanoyl-CoA => (S)-Methylmalonyl-CoA. ATP + Propanoyl-CoA + HCO3- <=> ADP + Orthophosphate + (S)-Methylmalonyl-CoA (R01859, EC 6.4.1.3). Catalysed by propionyl-CoA carboxylase alpha subunit: Pcca (124985473); propionyl-CoA carboxylase beta subunit: Pccb (124993458).
Step 2: (S)-Methylmalonyl-CoA => (R)-Methylmalonyl-CoA. (R)-Methylmalonyl-CoA <=> (S)-Methylmalonyl-CoA (R02765, EC 5.1.99.1). Catalysed by methylmalonyl-CoA/ethylmalonyl-CoA epimerase: 124962107, 124977182.
Step 3: (R)-Methylmalonyl-CoA <=> Succinyl-CoA (R00833, EC 5.4.99.2). Catalysed by methylmalonyl-CoA mutase: Mmut (124988804).

[Reductive pentose phosphate cycle (Calvin cycle) (module M00165, partly present)]
Step 1: CO2 + D-Ribulose 1,5-bisphosphate => 3-Phospho-D-glycerate. Reaction R00024. No gene is listed for this step.
Step 2: 3-Phospho-D-glycerate <=> 3-Phospho-D-glyceroyl phosphate. Reaction R01512 (Pgk1, 124988835, 124988836, 124989546), as in step 7 of module M00001.
Step 3: 3-Phospho-D-glyceroyl phosphate <=> D-Glyceraldehyde 3-phosphate. Reaction R01061 (124965293, 124968263, Gapdh, 124987466), as in step 6 of module M00001.
Step 4: D-Glyceraldehyde 3-phosphate <=> Glycerone phosphate. Reaction R01015 (124963073, Tpi1), as in step 5 of module M00001.
Step 5: D-Glyceraldehyde 3-phosphate + Glycerone phosphate <=> D-Fructose 1,6-bisphosphate. Reaction R01068 (Aldob, Aldoa, Aldoc), as in step 4 of module M00001.
Step 6: D-Fructose 1,6-bisphosphate => D-Fructose 6-phosphate. D-Fructose 1,6-bisphosphate + H2O <=> D-Fructose 6-phosphate + Orthophosphate (R00762, EC 3.1.3.11). Catalysed by fructose-1,6-bisphosphatase I: Fbp2 (124965552), Fbp1 (124965839).
Step 7: D-Fructose 6-phosphate + D-Glyceraldehyde 3-phosphate <=> D-Erythrose 4-phosphate + D-Xylulose 5-phosphate. Reaction R01067 (Tkt, Tktl1, Tktl2), as in step 8 of module M00004.
Step 8: D-Erythrose 4-phosphate + Glycerone phosphate => Sedoheptulose 1,7-bisphosphate. Sedoheptulose 1,7-bisphosphate <=> Glycerone phosphate + D-Erythrose 4-phosphate (R01829, EC 4.1.2.13). Catalysed by fructose-bisphosphate aldolase, class I: Aldob, Aldoa, Aldoc.
Step 9: From the product of step 7: D-Erythrose 4-phosphate + D-Fructose 6-phosphate <=> Sedoheptulose 7-phosphate + D-Glyceraldehyde 3-phosphate. Reaction R08575 (124958387, 124961843), as in step 7 of module M00004.
Step 10: From the product of step 8: Sedoheptulose 1,7-bisphosphate => Sedoheptulose 7-phosphate. Reaction R01845. No gene is listed for this step.
Step 11: Sedoheptulose 7-phosphate + D-Glyceraldehyde 3-phosphate <=> D-Ribose 5-phosphate + D-Xylulose 5-phosphate. Reaction R01641 (Tkt, Tktl1, Tktl2), as in step 6 of module M00004.
Step 12: D-Ribose 5-phosphate <=> D-Ribulose 5-phosphate. Reaction R01056 (Rpia), as in step 5 of module M00004.
Step 13: From the product of step 11: D-Xylulose 5-phosphate <=> D-Ribulose 5-phosphate. Reaction R01529 (Rpe), as in step 4 of module M00004.
Step 14: D-Ribulose 5-phosphate => D-Ribulose 1,5-bisphosphate. Reaction R01523. No gene is listed for this step.

[Photorespiration (module M00532, partly present)]
Step 1: D-Ribulose 1,5-bisphosphate => 2-Phosphoglycolate + 3-Phospho-D-glycerate. Reaction R03140. No gene is listed for this step.
Step 2: 2-Phosphoglycolate => Glycolate. 2-Phosphoglycolate + H2O <=> Glycolate + Orthophosphate (R01334, EC 3.1.3.18). Catalysed by phosphoglycolate phosphatase: Pgp (124970272).
Step 3: Glycolate + Oxygen <=> Glyoxylate + Hydrogen peroxide (R00475, EC 1.1.3.15). Catalysed by (S)-2-hydroxy-acid oxidase: Hao1 (124977253), Hao2 (124991732).
Step 4: Hydrogen peroxide => Oxygen. 2 Hydrogen peroxide <=> Oxygen + 2 H2O (R00009, EC 1.11.1.6). Catalysed by catalase: Cat (124959884).
Step 5: From the product of step 3: Glyoxylate + L-Glutamate => 2-Oxoglutarate + Glycine. Glycine + 2-Oxoglutarate <=> Glyoxylate + L-Glutamate (R00372, EC 2.6.1.44). Catalysed by alanine-glyoxylate transaminase / (R)-3-amino-2-methylpropionate-pyruvate transaminase: Agxt2 (124986522); alanine-glyoxylate transaminase / serine-glyoxylate transaminase / serine-pyruvate transaminase: Agxt (124981140).
  Alternative to step 5: Glyoxylate => Glycine. L-Alanine + Glyoxylate <=> Pyruvate + Glycine (R00369, EC 2.6.1.44). Catalysed by alanine-glyoxylate transaminase / (R)-3-amino-2-methylpropionate-pyruvate transaminase: Agxt2; alanine-glyoxylate transaminase / serine-glyoxylate transaminase / serine-pyruvate transaminase: Agxt.
Step 6: Glycine => L-Serine. 5,10-Methylenetetrahydrofolate + Glycine + H2O <=> Tetrahydrofolate + L-Serine (R00945, EC 2.1.2.1). Catalysed by glycine hydroxymethyltransferase: Shmt1 (124980779), Shmt2 (124983812).
Step 7: L-Serine + Glyoxylate <=> Hydroxypyruvate + Glycine (R00588, EC 2.6.1.45). Catalysed by alanine-glyoxylate transaminase / serine-glyoxylate transaminase / serine-pyruvate transaminase: Agxt.
Step 8: Hydroxypyruvate => D-Glycerate. Reaction R01388 or R01392. No gene is listed for this step.
Step 9: D-Glycerate => 3-Phospho-D-glycerate. Reaction R01514. No gene is listed for this step.
Step 10: From the product of step 7: Glycine => Ammonia. Reaction R01221 (Gldc, Dld, Amt, Gcsh, 124994391), as in step 4 of module M00621.

[Malonate semialdehyde pathway, propanoyl-CoA => acetyl-CoA (module M00013, partly present)]
Step 1: Propanoyl-CoA => Propenoyl-CoA. Electron-transferring flavoprotein + Propanoyl-CoA <=> Reduced electron-transferring flavoprotein + Propenoyl-CoA (R04432, EC 1.3.8.1). Catalysed by butyryl-CoA dehydrogenase: Acads (124990885). Alternatively: Propanoyl-CoA + Oxygen <=> Propenoyl-CoA + Hydrogen peroxide (R12356, EC 1.3.3.6). Catalysed by acyl-CoA oxidase: Acox1 (124980496), Acox3 (124994493).
Step 2: Propenoyl-CoA => 3-Hydroxypropionyl-CoA. 3-Hydroxypropionyl-CoA <=> Propenoyl-CoA + H2O (R03045, EC 4.2.1.17). Catalysed by enoyl-CoA hydratase: Echs1 (124974928).
Step 3: 3-Hydroxypropionyl-CoA => 3-Hydroxypropanoate. 3-Hydroxypropanoate + CoA <=> 3-Hydroxypropionyl-CoA + H2O (R03158, EC 3.1.2.4). Catalysed by 3-hydroxyisobutyryl-CoA hydrolase: Hibch (124979241).
Step 4: 3-Hydroxypropanoate => 3-Oxopropanoate. Reaction R01608. No gene is listed for this step.
Step 5: 3-Oxopropanoate => Acetyl-CoA. 3-Oxopropanoate + CoA + NAD+ <=> Acetyl-CoA + CO2 + NADH + H+ (R00705, EC 1.2.1.18, 1.2.1.27). Catalysed by malonate-semialdehyde dehydrogenase (acetylating) / methylmalonate-semialdehyde dehydrogenase: Aldh6a1 (124976685). Alternatively: 3-Oxopropanoate + CoA + NADP+ <=> Acetyl-CoA + CO2 + NADPH + H+ (R00706, EC 1.2.1.18). Catalysed by malonate-semialdehyde dehydrogenase (acetylating) / methylmalonate-semialdehyde dehydrogenase: Aldh6a1.

[C4-dicarboxylic acid cycle, NAD - malic enzyme type (module M00171, partly present)]
Step 1: Phosphoenolpyruvate => Oxaloacetate. Reaction R00345. No gene is listed for this step.
Step 2: Oxaloacetate <=> L-Aspartate. L-Aspartate + 2-Oxoglutarate <=> Oxaloacetate + L-Glutamate (R00355, EC 2.6.1.1). Catalysed by aspartate aminotransferase, cytoplasmic: Got1l1 (124982709), Got1 (124985385), 124991094; aspartate aminotransferase, mitochondrial: Got2 (124967329).
Step 3: L-Aspartate <=> Oxaloacetate. Reaction R00355 (Got1l1, Got1, 124991094, Got2), as in step 2 of module M00171.
Step 4: Oxaloacetate <=> (S)-Malate. Reaction R00342 (Mdh1, Mdh2), as in step 10 of module M00009.
Step 5: (S)-Malate <=> Pyruvate. (S)-Malate + NAD+ <=> Pyruvate + CO2 + NADH + H+ (R00214, EC 1.1.1.38). Catalysed by malate dehydrogenase (oxaloacetate-decarboxylating): Me2 (124965449).
Step 6: Pyruvate <=> L-Alanine. L-Alanine + 2-Oxoglutarate <=> Pyruvate + L-Glutamate (R00258, EC 2.6.1.2). Catalysed by alanine transaminase: Gpt2 (124966777), 124992861.
Step 7: L-Alanine <=> Pyruvate. Reaction R00258 (Gpt2, 124992861), as in step 6 of module M00171.
Step 8: Pyruvate => Phosphoenolpyruvate. Reaction R00206. No gene is listed for this step.

[Further reactions]
  Crotonoyl-CoA <=> (S)-3-Hydroxybutanoyl-CoA. (S)-3-Hydroxybutanoyl-CoA <=> Crotonoyl-CoA + H2O (R03026, EC 4.2.1.17). Catalysed by enoyl-CoA hydratase: Echs1.
  Acetoacetyl-CoA <=> Acetyl-CoA. 2 Acetyl-CoA <=> CoA + Acetoacetyl-CoA (R00238, EC 2.3.1.9). Catalysed by acetyl-CoA C-acetyltransferase: Acat1 (124960419), Acat2 (124988923).
  (2S)-Ethylmalonyl-CoA <=> (2R)-Ethylmalonyl-CoA (R09979, EC 5.1.99.1). Catalysed by methylmalonyl-CoA/ethylmalonyl-CoA epimerase: 124962107, 124977182.
  Pyruvate => Oxaloacetate. ATP + Pyruvate + HCO3- <=> ADP + Orthophosphate + Oxaloacetate (R00344, EC 6.4.1.1). Catalysed by pyruvate carboxylase: Pc (124958500).
  D-Glycerate => 2-Phospho-D-glycerate. D-Glycerate + ATP <=> 2-Phospho-D-glycerate + ADP (R08572, EC 2.7.1.165). Catalysed by glycerate 2-kinase: Glyctk (124993788).
  Acetate => Acetyl-CoA. ATP + Acetate + CoA <=> AMP + Diphosphate + Acetyl-CoA (R00235, EC 6.2.1.1). Catalysed by acetyl-CoA synthetase: Acss1 (124976223), Acss2 (124977404).
  Glycerone => Glycerone phosphate. ATP + Glycerone <=> ADP + Glycerone phosphate (R01011, EC 2.7.1.29). Catalysed by triose/dihydroxyacetone kinase / FAD-AMP lyase (cyclizing): Tkfc (124958727).
  (S)-Malate <=> Pyruvate + CO2. (S)-Malate + NADP+ <=> Pyruvate + CO2 + NADPH + H+ (R00216, EC 1.1.1.40). Catalysed by malate dehydrogenase (oxaloacetate-decarboxylating)(NADP+): Me3 (124960596), Me1 (124988524).
  D-Ribose 5-phosphate <=> 5-Phospho-alpha-D-ribose 1-diphosphate. ATP + D-Ribose 5-phosphate <=> AMP + 5-Phospho-alpha-D-ribose 1-diphosphate (R01049, EC 2.7.6.1). Catalysed by ribose-phosphate pyrophosphokinase: Prps1 (124971855), Prps2 (124972362), Prps1l1 (124991604), 124993436.
  2-Oxoglutarate <=> L-Glutamate. L-Glutamate + NADP+ + H2O <=> 2-Oxoglutarate + Ammonia + NADPH + H+ (R00248, EC 1.4.1.3). Catalysed by glutamate dehydrogenase (NAD(P)+): Glud1 (124985235), 124993511.
  Pyruvate => Acetyl-CoA. Pyruvate + CoA + NAD+ <=> Acetyl-CoA + CO2 + NADH + H+ (R00209, EC 1.2.1.104). Catalysed by pyruvate dehydrogenase E1 component subunit alpha: Pdha1 (124971863), Pdha2 (124994971); pyruvate dehydrogenase E1 component subunit beta: Pdhb (124969605); dihydrolipoyl dehydrogenase: Dld; pyruvate dehydrogenase E2 component (dihydrolipoyllysine-residue acetyltransferase): Dlat (124958914).
  Butanoyl-CoA => Crotonoyl-CoA. Butanoyl-CoA + FAD <=> FADH2 + Crotonoyl-CoA (R01175, EC 1.3.3.6, 1.3.8.1). Catalysed by acyl-CoA oxidase: Acox1, Acox3; butyryl-CoA dehydrogenase: Acads.
  2-Oxoglutarate => Succinyl-CoA. 2-Oxoglutarate + CoA + NAD+ <=> Succinyl-CoA + CO2 + NADH + H+ (R08549, EC 1.2.1.105). Catalysed by 2-oxoglutarate dehydrogenase E1 component: Ogdhl, Ogdh; dihydrolipoyl dehydrogenase: Dld; 2-oxoglutarate dehydrogenase E2 component (dihydrolipoamide succinyltransferase): Dlst.
  alpha-D-Glucose 6-phosphate <=> beta-D-Fructose 6-phosphate (R02740, EC 5.3.1.9). Catalysed by glucose-6-phosphate isomerase: Gpi, 124994428.
  L-Serine => Ammonia + Pyruvate. L-Serine <=> Pyruvate + Ammonia (R00220, EC 4.3.1.17, 4.3.1.19). Catalysed by L-serine/L-threonine ammonia-lyase: Sds (124990495), Sdsl (124991739).
  Ammonia => Carbamoyl phosphate. 2 ATP + Ammonia + CO2 + H2O <=> 2 ADP + Orthophosphate + Carbamoyl phosphate (R00149, EC 6.3.4.16). Catalysed by carbamoyl-phosphate synthase (ammonia): Cps1 (124979792).
  D-Gluconic acid => 6-Phospho-D-gluconate. ATP + D-Gluconic acid <=> ADP + 6-Phospho-D-gluconate (R01737, EC 2.7.1.12). Catalysed by gluconokinase: Idnk (124964583).
  Formaldehyde => Formate. S-Formylglutathione + H2O <=> Formate + Glutathione (R00527, EC 3.1.2.12). Catalysed by S-formylglutathione hydrolase: 124976758, Esd (124985400).
  Formaldehyde => Formate. S-(Hydroxymethyl)glutathione + NAD+ <=> S-Formylglutathione + NADH + H+ (R06983, EC 1.1.1.284). Catalysed by S-(hydroxymethyl)glutathione dehydrogenase / alcohol dehydrogenase: 124994960.
  D-Glucono-1,5-lactone => D-Gluconic acid. D-Glucono-1,5-lactone + H2O <=> D-Gluconic acid (R01519, EC 3.1.1.17). Catalysed by gluconolactonase: Rgn (124972002), 124993671.

[Modules complete in this genome]
  Serine biosynthesis, glycerate-3P => serine (M00020)
  Citrate cycle, first carbon oxidation, oxaloacetate => 2-oxoglutarate (M00010)
  Citrate cycle, second carbon oxidation, 2-oxoglutarate => oxaloacetate (M00011)
  Glycolysis, core module involving three-carbon compounds (M00002)
  Pentose phosphate pathway (Pentose phosphate cycle) (M00004)
  PRPP biosynthesis, ribose-5P => PRPP (M00005)
  Pentose phosphate pathway, oxidative phase, glucose-6P => ribulose-5P (M00006)
  Glycolysis (Embden-Meyerhof pathway), glucose => pyruvate (M00001)
  Pentose phosphate pathway, non-oxidative phase, fructose-6P => ribose-5P (M00007)
  Citrate cycle (TCA cycle, Krebs cycle) (M00009)
  Propanoyl-CoA metabolism, propanoyl-CoA => succinyl-CoA (M00741)
  Glycine cleavage system (M00621)
  Pyruvate oxidation, pyruvate => acetyl-CoA (M00307)
